Pathway: Cyanoamino acid metabolism - Escherichia coli O127:H6 E2348/69 (EPEC)
KEGG pathway ecg00460
Organism: Escherichia coli O127:H6 E2348/69 (EPEC) (Prokaryotes > Bacteria > Enterobacteria > Escherichia)
Genes are placed on KEGG's reference pathway by orthology. The organism may not use every step.
Class: Metabolism > Metabolism of other amino acids

Reactions:
L-Aspartate => L-Asparagine. ATP + L-Aspartate + Ammonia <=> AMP + Diphosphate + L-Asparagine (R00483, EC 6.3.1.1). Catalysed by aspartate--ammonia ligase: asnA (E2348C_4054).
L-Asparagine => L-Aspartate. L-Asparagine + H2O <=> L-Aspartate + Ammonia (R00485, EC 3.5.1.1). Catalysed by L-asparaginase: ansA (E2348C_1894), ansB (E2348C_3210); L-asparaginase / beta-aspartyl-peptidase: iaaA (E2348C_0779).
3-Cyano-L-alanine => gamma-Glutamyl-beta-cyanoalanine. 3-Cyano-L-alanine + L-Glutamate <=> gamma-Glutamyl-beta-cyanoalanine + H2O (R03970, EC 2.3.2.2). Catalysed by gamma-glutamyltranspeptidase / glutathione hydrolase: ggt (E2348C_3687).
3-Aminopropiononitrile => gamma-Glutamyl-beta-aminopropiononitrile. 3-Aminopropiononitrile + L-Glutamate <=> gamma-Glutamyl-beta-aminopropiononitrile + H2O (R03971, EC 2.3.2.2). Catalysed by gamma-glutamyltranspeptidase / glutathione hydrolase: ggt.
Dhurrin => (S)-4-Hydroxymandelonitrile. Dhurrin + H2O <=> (S)-4-Hydroxymandelonitrile + beta-D-Glucose (R10035, EC 3.2.1.21). Catalysed by beta-glucosidase: bglX (E2348C_2279).
Glycine <=> L-Serine. 5,10-Methylenetetrahydrofolate + Glycine + H2O <=> Tetrahydrofolate + L-Serine (R00945, EC 2.1.2.1). Catalysed by glycine hydroxymethyltransferase: glyA (E2348C_2828).
Prunasin => Mandelonitrile. Prunasin + H2O <=> Mandelonitrile + D-Glucose (R02558, EC 3.2.1.21). Catalysed by beta-glucosidase: bglX.
Amygdalin => Prunasin. Prunasin + D-Glucose <=> Amygdalin + H2O (R02985, EC 3.2.1.21). Catalysed by beta-glucosidase: bglX.
Lotaustralin => (2R)-2-Hydroxy-2-methylbutanenitrile. Lotaustralin + H2O <=> (2R)-2-Hydroxy-2-methylbutanenitrile + beta-D-Glucose (R10039, EC 3.2.1.21). Catalysed by beta-glucosidase: bglX.
Linamarin => Acetone cyanohydrin. Linamarin + H2O <=> Acetone cyanohydrin + beta-D-Glucose (R10040, EC 3.2.1.21). Catalysed by beta-glucosidase: bglX.
